A KEGG organism pathway
Organism: Pseudomonas sp. Stari2 (Prokaryotes > Bacteria > other Gammaproteobacteria > Pseudomonas)
Projected from a reference pathway through KEGG orthologs, so not all of it need apply to this organism.
Only part of this genome's gene assignments is listed here.

Genes
ligA (NH234_10360): DNA ligase (NAD+) [K01972; EC 6.5.1.2]
ligB (NH234_27760): DNA ligase (NAD+) [K01972; EC 6.5.1.2]
NH234_11165: AAA family ATPase [K02314; EC 5.6.2.3]
dnaG (NH234_27165): DNA primase [K02316; EC 2.7.7.101]
polA (NH234_01240): DNA polymerase I [K02335; EC 2.7.7.7]
dnaE (NH234_06595): DNA polymerase III subunit alpha [K02337; EC 2.7.7.7]
dnaN (NH234_00975): DNA polymerase III subunit beta [K02338; EC 2.7.7.7]
holA (NH234_26155): DNA polymerase III subunit delta [K02340; EC 2.7.7.7]
NH234_27355: 3'-5' exonuclease [K02342; EC 2.7.7.7]
dnaX (NH234_10385): DNA polymerase III subunit gamma/tau [K02343; EC 2.7.7.7]
rnhA (NH234_12655): ribonuclease HI [K03469; EC 3.1.26.4]
rnhB (NH234_06590): ribonuclease HII [K03470; EC 3.1.26.4]

Name of this pathway: DNA replication - Pseudomonas sp. Stari2
KEGG pathway psdt03030
Class: Genetic Information Processing > Replication and repair

A complex network of interacting proteins and enzymes is required for DNA replication. Generally, DNA replication follows a multistep enzymatic pathway. At the DNA replication fork, a DNA helicase (DnaB or MCM complex) precedes the DNA synthetic machinery and unwinds the duplex parental DNA in cooperation with the SSB or RPA. On the leading strand, replication occurs continuously in a 5 to 3 direction, whereas on the lagging strand, DNA replication occurs discontinuously by synthesis and joining of short Okazaki fragments. In prokaryotes, the leading strand replication apparatus consists of a DNA polymerase (pol III core), a sliding clamp (beta), and a clamp loader (gamma delta complex). The DNA primase (DnaG) is needed to form RNA primers. Normally, during replication of the lagging-strand DNA template, an RNA primer is removed either by an RNase H or by the 5 to 3 exonuclease activity of DNA pol I, and the DNA ligase joins the Okazaki fragments. In eukaryotes, three DNA polymerases (alpha, delta, and epsilon) have been identified. DNA primase forms a permanent complex with DNA polymerase alpha. PCNA and RFC function as a clamp and a clamp loader. FEN 1 and RNase H1 remove the RNA from the Okazaki fragments and DNA ligase I joins the DNA.
